Cardiolipin Biosynthesis CL(18:4(6Z,9Z,12Z,15Z)/20:4(5Z,8Z,11Z,14Z)/18:0/16:1(9Z)) (SMP0335580)

Organism: Mus musculus
Category: Metabolite Pathway / Metabolic

Summary
Cardiolipin (CL) is an important component of the inner mitochondrial membrane where it constitutes about 20% of the total lipid composition. It is essential for the optimal function of numerous enzymes that are involved in mitochondrial energy metabolism (Wikipedia). Cardiolipin biosynthesis occurs mainly in the mitochondria, but there also exists an alternative synthesis route for CDP-diacylglycerol that takes place in the endoplasmic reticulum. This second route may supplement this pathway. All membrane-localized enzymes are coloured dark green in the image. First, dihydroxyacetone phosphate (or glycerone phosphate) from glycolysis is used by the cytosolic enzyme glycerol-3-phosphate dehydrogenase [NAD(+)] to synthesize sn-glycerol 3-phosphate. Second, the mitochondrial outer membrane enzyme glycerol-3-phosphate acyltransferase esterifies an acyl-group to the sn-1 position of sn-glycerol 3-phosphate to form 1-acyl-sn-glycerol 3-phosphate (lysophosphatidic acid or LPA). Third, the enzyme 1-acyl-sn-glycerol-3-phosphate acyltransferase converts LPA into phosphatidic acid (PA or 1,2-diacyl-sn-glycerol 3-phosphate) by esterifying an acyl-group to the sn-2 position of the glycerol backbone. PA is then transferred to the inner mitochondrial membrane to continue cardiolipin synthesis. Fourth, magnesium-dependent phosphatidate cytidylyltransferase catalyzes the conversion of PA into CDP-diacylglycerol. Fifth, CDP-diacylglycerol--glycerol-3-phosphate 3-phosphatidyltransferase synthesizes phosphatidylglycerophosphate (PGP). Sixth, phosphatidylglycerophosphatase and protein-tyrosine phosphatase dephosphorylates PGP to form phosphatidylglycerol (PG). Last, cardiolipin synthase catalyzes the synthesis of cardiolipin by transferring a phosphatidyl group from a second CDP-diacylglycerol to PG. It requires a divalent metal cation cofactor.

Proteins
Glycerol-3-phosphate dehydrogenase [NAD(+)], cytoplasmic (Gpd1, P13707); Glycerol-3-phosphate dehydrogenase [NAD(+)], cytoplasmic (Gpd1, Q5DTS5); 1-Acyl-sn-glycerol-3-phosphate acyltransferase epsilon (Agpat5, Q9D1E8); 1-acyl-sn-glycerol-3-phosphate acyltransferase epsilon (Agpat5, Q8CGN6); Phosphatidate cytidylyltransferase 2 (Cds2, Q99L43); Phosphatidate cytidylyltransferase 2 (Cds2, Q6NSU1); CDP-diacylglycerol--glycerol-3-phosphate 3-phosphatidyltransferase, mitochondrial (Pgs1, Q8BHF7); CDP-diacylglycerol--glycerol-3-phosphate 3-phosphatidyltransferase, mitochondrial (Pgs1, Q8R4R7); Phosphatidylglycerophosphatase and protein-tyrosine phosphatase 1 (Ptpmt1, Q66GT5); Phosphatidylglycerophosphatase and protein-tyrosine phosphatase 1 (Ptpmt1, Q9D622); Glycerol-3-phosphate acyltransferase; Cardiolipin synthase

Genes in the diagram
Gpam, Crls1

Metabolites
Arachidonyl-CoA; CDP-DG(18:0/16:1(9Z)); Coenzyme A; Cytidine monophosphate; Cytidine triphosphate; Dihydroxyacetone phosphate; Glycerol 3-phosphate; Hydrogen Ion; LysoPA(18:4(6Z,9Z,12Z,15Z)/0:0); NAD; NADH; PA(18:4(6Z,9Z,12Z,15Z)/20:4(5Z,8Z,11Z,14Z)); PG(16:0/16:0); Phosphate; Pyrophosphate; Stearidonoyl-CoA; Water

Reactions among these elements
1. Dihydroxyacetone phosphate + NADH => Glycerol 3-phosphate + NAD; catalyst: Glycerol-3-phosphate dehydrogenase [NAD(+)], cytoplasmic (Gpd1)
2. Stearidonoyl-CoA + Glycerol 3-phosphate => Coenzyme A + LysoPA(18:4(6Z,9Z,12Z,15Z)/0:0); catalyst: Glycerol-3-phosphate acyltransferase (Gpam)
3. LysoPA(18:4(6Z,9Z,12Z,15Z)/0:0) + Arachidonyl-CoA => Coenzyme A + PA(18:4(6Z,9Z,12Z,15Z)/20:4(5Z,8Z,11Z,14Z)); catalyst: 1-Acyl-sn-glycerol-3-phosphate acyltransferase epsilon

References
PMID 3027100, PMID 3755721, PMID 3015943, PMID 1721057, PMID 16682971, PMID 16141072